One subsystem of carveme_model (C-CoMP-STC/GEM-mit1002), a genome-scale metabolic model of an organism or community that the file does not name: 5 reactions and 2 genes.
The model file names no subsystems; reactions are grouped by the subsystem or pathway that their identifiers have in BiGG, VMH, KEGG or MetaCyc, so a group may be only a fragment of its pathway.

1. Malic enzyme (NAD), EC 1.1.1.38, 1.1.1.39
   L-Malate + NAD+ -> CO2 + NADH + Pyruvate  (cytosol)
   Genes: anvio_prot_seqs_439
   Rhea 12653, 12654; KEGG R00214; MetaNetX MNXR101446

2. Inorganic diphosphatase, EC 3.6.1.1
   H2O + Diphosphate -> H+ + 2 Phosphate  (cytosol)
   Genes: anvio_prot_seqs_163
   Rhea 24576, 24577; KEGG R00004; MetaNetX MNXR100808

3. Inorganic triphosphatase, EC 3.6.1.25
   H2O + Inorganic triphosphate -> H+ + Phosphate + Diphosphate  (cytosol)
   Rhea 14157, 14158; KEGG R00138; MetaNetX MNXR103069

4. Phosphoenolpyruvate carboxylase, EC 4.1.1.31
   CO2 + H2O + Phosphoenolpyruvate -> H+ + Oxaloacetate + Phosphate  (cytosol)
   Rhea 23072, 23073; KEGG R00345; MetaNetX MNXR103096

5. Isocitrate lyase, EC 4.1.3.1
   Isocitrate -> Glyoxylate + Succinate  (cytosol)
   Rhea 13245, 13246; KEGG R00479; MetaNetX MNXR100789

Genes: anvio_prot_seqs_439, anvio_prot_seqs_163

Subsystem: Anaplerotic Reactions